GCA_023347275.1 (dienerlab/2026_strain_course): butanol and isobutanol biosynthesis (engineered)
Organism: an organism or community that the file does not name
27 reactions and 5 genes.

1. pyruvate:thiamin diphosphate acetaldehydetransferase (decarboxylating), EC 2.2.1.6
   H+ + Pyruvate + TPP => CO2 + 2-Hydroxyethyl-ThPP  (cytosol)
   Genes: CP094468_1_2162 or CP094468_1_286

2. Ethanol:NAD+ oxidoreductase, EC 1.1.1.1
   NAD + Ethanol <=> H+ + NADH + Acetaldehyde  (cytosol)
   Genes: CP094468_1_966

3. (2R,3S)-3-methylmalate:NAD+ oxidoreductase, EC 1.1.1.85
   NAD + D-erythro-3-Methylmalate => CO2 + NADH + 2-Oxobutyrate  (cytosol)
   Genes: CP094468_1_2091

4. Glycerol:NAD+ oxidoreductase, EC 1.1.1.1
   NAD + Glycerol <=> H+ + NADH + D-Glyceraldehyde  (cytosol)
   Genes: CP094468_1_966

5. Retinol:NAD+ oxidoreductase, EC 1.1.1.1
   NAD + Retinol <=> H+ + NADH + Retinal  (cytosol)
   Genes: CP094468_1_966

6. (R)-Mevalonate:NAD+ oxidoreductase, EC 1.1.1.1
   NADH + Mevaldate => NAD + Mevalonic acid  (cytosol)
   Genes: CP094468_1_966

7. Propane-1,3-diol:NAD+ 1-oxidoreductase, EC 1.1.1.1
   H+ + NADH + Propanal <=> NAD + Optal  (cytosol)
   Genes: CP094468_1_966

8. Phenylethylalcohol:NAD+ oxidoreductase, EC 1.1.1.1
   NAD + 2-phenylethanol <=> H+ + NADH + alpha-Tolualdehyde  (cytosol)
   Genes: CP094468_1_966

9. rxn02527, EC 1.1.1.-
   H+ + NADH + Butanal <=> NAD + n-Butanol  (cytosol)
   Genes: CP094468_1_811 or CP094468_1_966

10. (3S)-3-Methyl-2-oxopentanoate carboxy-lyase, EC 4.1.1.72
   H+ + 3MOP => CO2 + 2-Methylbutanal  (cytosol)

11. 4-Hydroxyphenylethanol:NAD+ oxidoreductase, EC 1.1.1.1
   NAD + Tyrosol <=> H+ + NADH + 4-Hydroxyphenylacetaldehyde  (cytosol)
   Genes: CP094468_1_966

12. 3-Isopropylmalate:NAD+ oxidoreductase, EC 1.1.1.85
   NAD + 3-Isopropylmalate <=> H+ + NADH + 2-isopropyl-3-oxosuccinate  (cytosol)
   Genes: CP094468_1_2091

13. rxn03282, EC 1.1.1.1
   NAD + 5beta-Cholestane-3alpha,7alpha,26-triol <=> H+ + NADH + 3alpha,7alpha-Dihydroxy-5beta-cholestan-26-al  (cytosol)
   Genes: CP094468_1_966

14. 3,4-Dihydroxyphenylethyleneglycol:NAD+ oxidoreductase, EC 1.1.1.1
   NAD + 3,4-Dihydroxyphenylethyleneglycol <=> H+ + NADH + 3,4-Dihydroxymandelaldehyde  (cytosol)
   Genes: CP094468_1_966

15. 3-Methylbutanol:NAD(P) oxidoreductase, EC 1.1.1.1
   NAD + Isoamyl alcohol <=> H+ + NADH + 3-Methylbutanal  (cytosol)
   Genes: CP094468_1_966

16. 1-hydroxymethylnaphthalene:NAD+ oxidoreductase, EC 1.1.1.1
   NAD + 1-Naphthalenemethanol <=> H+ + NADH + 1-Naphthaldehyde  (cytosol)
   Genes: CP094468_1_966

17. (2-naphthyl)methanol:NAD+ oxidoreductase, EC 1.1.1.1
   NAD + (2-Naphthyl)methanol <=> H+ + NADH + 2-Naphthaldehyde  (cytosol)
   Genes: CP094468_1_966

18. Trichloroethanol:NAD+ oxidoreductase, EC 1.1.1.1
   H+ + NADH + Chloral hydrate => H2O + NAD + Trichloroethanol  (cytosol)
   Genes: CP094468_1_966

19. 3-isopropylmalate dehydrogenase, EC 1.1.1.85
   NAD + 3-Isopropylmalate => CO2 + NADH + 4MOP  (cytosol)
   Genes: CP094468_1_2091

20. 4-Methyl-2-oxopentanoate decarboxylase, EC 4.1.1.72
   H+ + 4MOP => CO2 + 3-Methylbutanal  (cytosol)

21. alcophosphamide:NAD+ oxidoreductase, EC 1.1.1.1
   H+ + NADH + Aldophosphamide <=> NAD + Alcophosphamide  (cytosol)
   Genes: CP094468_1_966

22. 2-phenyl-1,3-propanediol monocarbamate:NAD+ oxidoreductase, EC 1.1.1.1
   NAD + 2-Phenyl-1,3-propanediol monocarbamate <=> H+ + NADH + 3-Carbamoyl-2-phenylpropionaldehyde  (cytosol)
   Genes: CP094468_1_966

23. 4-hydroxy-5-phenyltetrahydro-1,3-oxazin-2-one:NAD+ oxidoreductase, EC 1.1.1.1
   NAD + 4-Hydroxy-5-phenyltetrahydro-1,3-oxazin-2-one <=> H+ + NADH + 5-Phenyl-1,3-oxazinane-2,4-dione  (cytosol)
   Genes: CP094468_1_966

24. 3-Methyl-2-oxobutanoate decarboxylase, EC 4.1.1.72
   CO2 + 2-methylpropanal => H+ + 3-Methyl-2-oxobutanoate  (cytosol)

25. aldehyde dehydrogenase (isobutyl alcohol, NAD), EC 1.1.1.1
   H+ + NADH + 2-methylpropanal => NAD + Isobutyl alcohol  (cytosol)
   Genes: CP094468_1_966

26. trans-3-Chloro-2-propene-1-ol:NAD+ oxidoreductase, EC 1.1.1.1
   NAD + trans-3-Chloro-2-propene-1-ol <=> H+ + NADH + 3-Chloroallyl aldehyde  (cytosol)
   Genes: CP094468_1_966

27. cis-3-Chloro-2-propene-1-ol:NAD+ oxidoreductase, EC 1.1.1.1
   NAD + cis-3-Chloro-2-propene-1-ol <=> H+ + NADH + cis-3-Chloroallyl aldehyde  (cytosol)
   Genes: CP094468_1_966

Genes: CP094468_1_2162, CP094468_1_286, CP094468_1_966, CP094468_1_2091, CP094468_1_811